Organism: Rattus norvegicus
Category: Metabolic

Summary
A triglyceride (TG, triacylglycerol, TAG, or triacylglyceride) is an ester derived from glycerol and three fatty acids. Triglycerides are the main constituents of body fat in humans and other animals, as well as vegetable fat. They are also present in the blood to enable the bidirectional transference of adipose fat and blood glucose from the liver, and are a major component of human skin oils (Wikipedia). De novo biosynthesis of triglycerides is also known as the phosphatidic acid pathway, and it is mainly associated with the liver and adipose tissue. All membrane-localized enzymes are coloured dark green in the image. First, dihydroxyacetone phosphate (or glycerone phosphate) from glycolysis is used by the cytosolic enzyme glycerol-3-phosphate dehydrogenase [NAD(+)] to synthesize sn-glycerol 3-phosphate. Second, the mitochondrial outer membrane enzyme glycerol-3-phosphate acyltransferase esterifies an acyl-group to the sn-1 position of sn-glycerol 3-phosphate to form 1-acyl-sn-glycerol 3-phosphate (lysophosphatidic acid or LPA). The next three steps are localized to the endoplasmic reticulum membrane. The enzyme 1-acyl-sn-glycerol-3-phosphate acyltransferase converts LPA into phosphatidic acid (1,2-diacyl-sn-glycerol 3-phosphate) by esterifying an acyl-group to the sn-2 position of the glycerol backbone. Next, magnesium-dependent phosphatidate phosphatase catalyzes the conversion of phosphatidic acid into diacylglycerol. Last, the enzyme diacylglycerol O-acyltransferase synthesizes triacylglycerol from diacylglycerol and a fatty acyl-CoA.

Steps
1. NADH + Dihydroxyacetone phosphate + Hydrogen Ion => NAD + Glycerol 3-phosphate; catalyst: Glycerol-3-phosphate dehydrogenase [NAD(+)], cytoplasmic (Gpd1l)
2. Eicosanoyl-CoA + Glycerol 3-phosphate => Coenzyme A + LPA(20:0/0:0); catalyst: Glycerol-3-phosphate acyltransferase 2, mitochondrial (Gpat2)
3. Transport: LPA(20:0/0:0) [Mitochondrial Outer Membrane] => LPA(20:0/0:0) [Endoplasmic Reticulum Membrane]
4. LPA(20:0/0:0) + Lauroyl-CoA => Coenzyme A + PA(20:0/12:0); catalyst: 1-acylglycerol-3-phosphate O-acyltransferase 1
5. Water + PA(20:0/12:0) => DG(20:0/12:0/0:0) + Phosphate; catalyst: Lipin 2
6. Anteisotridecanoyl-CoA + DG(20:0/12:0/0:0) => Coenzyme A + TG(20:0/12:0/a-13:0); catalyst: Diacylglycerol O-acyltransferase (Dgat1)

Linked pathways
Glycolysis via Dihydroxyacetone phosphate

Proteins
Glycerol-3-phosphate dehydrogenase [NAD(+)] (Gpd1l, D3ZAP9); Glycerol-3-phosphate acyltransferase 2, mitochondrial (Gpat2, D3ZI76); 1-acylglycerol-3-phosphate O-acyltransferase 1; Lipin 2; Diacylglycerol O-acyltransferase 1 (Dgat1, Q9ERM3)

Metabolites
Anteisotridecanoyl-CoA; Coenzyme A; DG(20:0/12:0/0:0); Dihydroxyacetone phosphate; Eicosanoyl-CoA; Glycerol 3-phosphate; Hydrogen Ion; LPA(20:0/0:0); Lauroyl-CoA; NAD; NADH; PA(20:0/12:0); Phosphate; TG(20:0/12:0/a-13:0); Water

Pathway: De Novo Triacylglycerol Biosynthesis TG(20:0/12:0/a-13:0) (SMP0105380, PW106421)